# Pyruvate metabolism - Rickettsia rickettsii Morgan
KEGG pathway rrm00620
Organism: Rickettsia rickettsii Morgan (Prokaryotes > Bacteria > Alphaproteobacteria > Rickettsia)
Genes are placed on KEGG's reference pathway by orthology. The organism may not use every step.
Class: Metabolism > Carbohydrate metabolism

Pyruvate oxidation, pyruvate => acetyl-CoA (module M00307, complete in this genome):
1) Pyruvate + Thiamin diphosphate => 2-(alpha-Hydroxyethyl)thiamine diphosphate. Pyruvate + Thiamin diphosphate <=> 2-(alpha-Hydroxyethyl)thiamine diphosphate + CO2 (R00014, EC 1.2.4.1). Catalysed by pyruvate dehydrogenase E1 component subunit alpha: RRM_01915; pyruvate dehydrogenase E1 component subunit beta: RRM_01920.
2) 2-(alpha-Hydroxyethyl)thiamine diphosphate + Enzyme N6-(lipoyl)lysine <=> [Dihydrolipoyllysine-residue acetyltransferase] S-acetyldihydrolipoyllysine + Thiamin diphosphate (R03270, EC 1.2.4.1). Catalysed by pyruvate dehydrogenase E1 component subunit alpha: RRM_01915; pyruvate dehydrogenase E1 component subunit beta: RRM_01920.
3) [Dihydrolipoyllysine-residue acetyltransferase] S-acetyldihydrolipoyllysine <=> Acetyl-CoA + Enzyme N6-(dihydrolipoyl)lysine. Acetyl-CoA + Enzyme N6-(dihydrolipoyl)lysine <=> CoA + [Dihydrolipoyllysine-residue acetyltransferase] S-acetyldihydrolipoyllysine (R02569, EC 2.3.1.12). Catalysed by pyruvate dehydrogenase E2 component (dihydrolipoyllysine-residue acetyltransferase): RRM_03705.
  Alternative to steps 1-3: Pyruvate => Acetyl-CoA. Pyruvate + CoA + NAD+ <=> Acetyl-CoA + CO2 + NADH + H+ (R00209, EC 1.2.1.104). Catalysed by pyruvate dehydrogenase E1 component subunit alpha: RRM_01915; pyruvate dehydrogenase E1 component subunit beta: RRM_01920; dihydrolipoyl dehydrogenase: RRM_06335, RRM_04105; pyruvate dehydrogenase E2 component (dihydrolipoyllysine-residue acetyltransferase): RRM_03705.
4) Enzyme N6-(dihydrolipoyl)lysine <=> Enzyme N6-(lipoyl)lysine. Enzyme N6-(dihydrolipoyl)lysine + NAD+ <=> Enzyme N6-(lipoyl)lysine + NADH + H+ (R07618, EC 1.8.1.4). Catalysed by dihydrolipoyl dehydrogenase: RRM_06335, RRM_04105.

CAM (Crassulacean acid metabolism), light (module M00169, complete in this genome):
1) (S)-Malate <=> Pyruvate + CO2. (S)-Malate + NADP+ <=> Pyruvate + CO2 + NADPH + H+ (R00216, EC 1.1.1.40). Catalysed by malate dehydrogenase (oxaloacetate-decarboxylating)(NADP+): RRM_02725.
2) Pyruvate <=> Phosphoenolpyruvate. ATP + Pyruvate + Orthophosphate <=> AMP + Phosphoenolpyruvate + Diphosphate (R00206, EC 2.7.9.1). Catalysed by pyruvate, orthophosphate dikinase: RRM_03615.

Further reactions:
  Oxaloacetate <=> (S)-Malate. (S)-Malate + NAD+ <=> Oxaloacetate + NADH + H+ (R00342, EC 1.1.1.37). Catalysed by malate dehydrogenase: RRM_02805.
  (S)-Malate <=> Fumarate. (S)-Malate <=> Fumarate + H2O (R01082, EC 4.2.1.2). Catalysed by fumarate hydratase, class II: fumC (RRM_05275).

Compounds on the reference map, across all species:
Pyruvate; Acetyl-CoA; Acetate; Oxaloacetate; Succinate; Formate; Thiamin diphosphate; Phosphoenolpyruvate; Malonyl-CoA; Acetaldehyde; Fumarate; (S)-Malate; (S)-Lactate; Acetyl phosphate; (R)-Lactate; Acetoacetyl-CoA; (S)-Lactaldehyde; Ethanol; Methylglyoxal; (R)-Lactaldehyde; (R)-2-Hydroxybutane-1,2,4-tricarboxylate; (R)-2-Ethylmalate; alpha-Isopropylmalate; Acetylenedicarboxylate; (R)-S-Lactoylglutathione; 2-Hydroxyethylenedicarboxylate; 2-(alpha-Hydroxyethyl)thiamine diphosphate; Acetyl adenylate; 2-Propylmalate; Enzyme N6-(lipoyl)lysine; Enzyme N6-(dihydrolipoyl)lysine; [Dihydrolipoyllysine-residue acetyltransferase] S-acetyldihydrolipoyllysine

Modules complete in this genome:
  Pyruvate oxidation, pyruvate => acetyl-CoA (M00307)
  CAM (Crassulacean acid metabolism), light (M00169)

Related pathways:
  Glycolysis / Gluconeogenesis; Citrate cycle (TCA cycle); Fatty acid biosynthesis; Alanine, aspartate and glutamate metabolism; Glycine, serine and threonine metabolism; Valine, leucine and isoleucine biosynthesis; Lysine biosynthesis; Glyoxylate and dicarboxylate metabolism; Propanoate metabolism; Butanoate metabolism; Nicotinate and nicotinamide metabolism
